Propanoate metabolism in Streptococcus oralis ATCC 35037
Subsystem of AGORA2 Streptococcus oralis ATCC 35037, a genome-scale metabolic model of Streptococcus oralis ATCC 35037, version 2.01. It holds 8 reactions and 12 genes.

1. 2-Hydroxybutyrate:NAD+ Oxidoreductase (2HBO), EC 1.1.1.27
   2-Hydroxybutyrate + NAD+ <=> 2-Oxobutanoate + H+ + NADH  (cytosol)
   Genes: EL140_RS05540 or HMPREF8579_RS06510
   Rhea 36374; KEGG R01000; MetaNetX MNXR94796

2. 2-Oxobutanoate formate lyase (OBTFL), EC 2.3.1.54
   2-Oxobutanoate + CoA => Formate + Propanoyl-CoA  (cytosol)
   Genes: HMPREF8579_RS09045
   MetaNetX MNXR3938

3. Phosphate acetyltransferase (PTA2), EC 2.3.1.8
   phosphate + Propanoyl-CoA => CoA + Propanoyl phosphate  (cytosol)
   Genes: HMPREF8579_RS06110 or pta
   MetaNetX MNXR4501

4. Propionate kinase (PPAKr), EC 2.7.2.1
   ADP + Propanoyl phosphate <=> ATP + Propionate  (cytosol)
   Genes: EL140_RS00870 or HMPREF8579_RS11155
   MetaNetX MNXR4375

5. S 2 Methyl 3 oxopropanoyl CoA pyruvate carboxyltransferase (PYRCT)
   (S)-methylmalonyl-CoA(5-) + Pyruvate <=> Oxaloacetate + Propanoyl-CoA  (cytosol)
   Genes: EL140_RS03320 or HMPREF8579_RS04380
   MetaNetX MNXR84576

6. Malonyl CoA pyruvate carboxytransferase (MALCOAPYRCT)
   Malonyl-CoA + Pyruvate <=> Acetyl-CoA + Oxaloacetate  (cytosol)
   Genes: HMPREF8579_RS04380 or EL140_RS03320
   MetaNetX MNXR14578

7. ATP:branched-chain-fatty-acid 1-phosphotransferase (BFAPT)
   ATP + H+ + Isobutyrate, 2-Methylpropanoate <=> 2-Methylpropanoyl phosphate + ADP  (cytosol)
   Genes: EL140_RS01730

8. 3-Oxopropanoate:NADP+ oxidoreductase (decarboxylating, CoA-acetylating) (MMSAD5)
   CoA + 3-oxopropanoate + NADP+ <=> H+ + Malonyl-CoA + NADPH  (cytosol)
   Genes: EL140_RS04330 or HMPREF8579_RS05365
   MetaNetX MNXR8994

Genes: EL140_RS05540, HMPREF8579_RS06510, EL140_RS01730, HMPREF8579_RS04380, EL140_RS03320, EL140_RS04330, HMPREF8579_RS05365, HMPREF8579_RS09045, EL140_RS00870, HMPREF8579_RS11155, HMPREF8579_RS06110, pta